EintestinalisATCC50506 (maureencarey/paradigm): Alternate Carbon Metabolism
Organism: an organism or community that the file does not name
14 reactions and 12 genes.
The model file names no subsystems; reactions are grouped by the subsystem or pathway that their identifiers have in BiGG, VMH, KEGG or MetaCyc, so a group may be only a fragment of its pathway.

reaction | equation | compartment | EC | gene rule | PMID
ACCOAL: Acetate-CoA ligase (ADP-forming) | ATP + CoA + Propionate (n-C3:0) → ADP + Phosphate + Propanoyl-CoA | cytosol | 6.2.1.13 | Eint_050290-t26_1-p1 | -
ARABDI: L-fucose isomerase | D Arabinose → D-Ribulose | cytosol | 5.3.1.3 | Eint_100660-t26_1-p1 | -
G3PD2: Glycerol-3-phosphate dehydrogenase (NADP) | Glycerol 3-phosphate + NADP+ → Dihydroxyacetone phosphate + H+ + NADPH | cytosol | 1.1.1.94 | Eint_050240-t26_1-p1 | -
PFK_2: Phosphofructokinase | ATP + D-Tagatose 6-phosphate → ADP + H+ + D-Tagatose 1,6-biphosphate | cytosol | 2.7.1.56, 2.7.1.11, 2.7.1.144 | (Eint_030590-t26_1-p1 and Eint_030590-t26_1-p1) or Eint_030590-t26_1-p1 | -
DKGLCNR1: 2,5-diketo-D-gluconate reductase | 2,5-diketo-D-gluconate + H+ + NADPH → 2-Dehydro-L-gulonate + NADP+ | cytosol | - | Eint_010880-t26_1-p1 | -
PGMT: Phosphoglucomutase | D-Glucose 1-phosphate → D-Glucose 6-phosphate | cytosol | 5.4.2.8, 5.4.2.2, 5.4.2.5 | Eint_010530-t26_1-p1 or Eint_030250-t26_1-p1 or Eint_101000-t26_1-p1 | -
TRE6PS: Alpha,alpha-trehalose-phosphate synthase (UDP-forming) | D-Glucose 6-phosphate + UDPglucose → H+ + Alpha,alpha'-Trehalose 6-phosphate + UDP | cytosol | 2.4.1.15 | (Eint_010700-t26_1-p1 and Eint_010770-t26_1-p1) or Eint_010700-t26_1-p1 | -
TRE6PP: Trehalose-phosphatase | H2O + Alpha,alpha'-Trehalose 6-phosphate → Phosphate + Trehalose | cytosol | 3.1.3.12 | (Eint_010700-t26_1-p1 and Eint_010770-t26_1-p1) or Eint_010770-t26_1-p1 | -
TREH: Alpha,alpha-trehalase | H2O + Trehalose → 2 D-Glucose | cytosol | 3.2.1.28 | - | -
PMANM: Phosphomannomutase | D-Mannose 1-phosphate → D-Mannose 6-phosphate | cytosol | 5.4.2.8 | Eint_030250-t26_1-p1 or Eint_050230-t26_1-p1 or Eint_110560-t26_1-p1 | -
MAN6PI: Mannose-6-phosphate isomerase | D-Mannose 6-phosphate → D-Fructose 6-phosphate | cytosol | 5.3.1.8 | Eint_110560-t26_1-p1 | -
PPM: Phosphopentomutase | Alpha-D-Ribose 1-phosphate → Alpha-D-Ribose 5-phosphate | cytosol | 5.4.2.2, 5.4.2.7 | Eint_030250-t26_1-p1 | -
ACAFDOR: Acetaldehyde:ferredoxin oxidoreductase | Acetaldehyde + Ferredoxin (oxidized form 4:2) + H2O → Acetate + Ferredoxin (reduced form 4:2) + 3 H+ | cytosol | - | - | -
RBK: Ribokinase | ATP + D-Ribose → ADP + H+ + Alpha-D-Ribose 5-phosphate | cytosol | 2.7.1.15 | - | -

Genes: Eint_050290-t26_1-p1, Eint_100660-t26_1-p1, Eint_050240-t26_1-p1, Eint_110560-t26_1-p1, Eint_030590-t26_1-p1, Eint_010700-t26_1-p1, Eint_010770-t26_1-p1, Eint_010880-t26_1-p1, Eint_010530-t26_1-p1, Eint_030250-t26_1-p1, Eint_101000-t26_1-p1, Eint_050230-t26_1-p1